One subsystem of Path2Models BMID000000140218, a genome-scale metabolic model of Pseudomonas stutzeri (strain ATCC 17588 / DSM 5190 / CCUG 11256 / JCM 5965 / LMG 11199 / NCIMB 11358 / Stanier 221): 3 reactions and 4 genes.
The model assigns no subsystems; reactions are grouped by the KEGG pathway of their KEGG reaction, so a group may be only a fragment of its pathway. Arrows are two-way because the pipeline did not curate directions.

reaction | equation | compartment | EC | gene rule | PMID
Urea amidohydrolase | 2 H(+) + urea + H2O <=> CO(2) + 2 NH4(+) | intracellular | 3.5.1.5 | PSTAB_3686 or PSTAB_3688 or PSTAB_3689 | -
4-(ethylamino)-2-hydroxy-6-(isopropylamino)-1,3,5-triazine ethylaminohydrolase | H2O + 4-amino-6-chloro-1,3,5-triazin-2-ol <=> 2 H(+) + ammelide + Cl(-) | intracellular | 3.5.99.3 | PSTAB_3125 | -
4-(Ethylamino)-2-hydroxy-6-(isopropylamino)-1,3,5-triazine ethylaminohydrolase | H(+) + 4-ethylamino-6-isopropylamino-1,3,5-triazin-2-ol + H2O <=> N-isopropylammelide + ethylamine | intracellular | 3.5.99.3 | PSTAB_3125 | -

Subsystem: Atrazine degradation